Pinene, camphor and geraniol degradation - Amycolatopsis sp. TNS106
KEGG pathway amys00907
Organism: Amycolatopsis sp. TNS106 (Prokaryotes > Bacteria > Actinomycetota > Amycolatopsis)
Projected from a reference pathway through KEGG orthologs, so not all of it need apply to this organism.
Only part of this genome's gene assignments is listed here.
Class: Metabolism > Metabolism of terpenoids and polyketides

## Reactions
  7-Methyl-3-oxo-6-octenoyl-CoA => 5-Methylhex-4-enoyl-CoA. 7-Methyl-3-oxo-6-octenoyl-CoA + CoA <=> 5-Methylhex-4-enoyl-CoA + Acetyl-CoA (R08091, EC 2.3.1.16). Catalysed by acetyl-CoA acyltransferase: CVV72_16480, CVV72_22505.
  (2E)-5-Methylhexa-2,4-dienoyl-CoA => 3-Hydroxy-5-methylhex-4-enoyl-CoA. (2E)-5-Methylhexa-2,4-dienoyl-CoA + H2O <=> 3-Hydroxy-5-methylhex-4-enoyl-CoA (R08093, EC 4.2.1.17). Catalysed by enoyl-CoA hydratase: CVV72_37690.
  5-Methyl-3-oxo-4-hexenoyl-CoA => 3-Methylcrotonyl-CoA. 5-Methyl-3-oxo-4-hexenoyl-CoA + CoA <=> 3-Methylcrotonyl-CoA + Acetyl-CoA (R08095, EC 2.3.1.16). Catalysed by acetyl-CoA acyltransferase: CVV72_16480, CVV72_22505.
  cis-2-Methyl-5-isopropylhexa-2,5-dienoyl-CoA => 3-Hydroxy-2,6-dimethyl-5-methylene-heptanoyl-CoA. cis-2-Methyl-5-isopropylhexa-2,5-dienoyl-CoA + H2O <=> 3-Hydroxy-2,6-dimethyl-5-methylene-heptanoyl-CoA (R06411, EC 4.2.1.17). Catalysed by enoyl-CoA hydratase: CVV72_37690.
  trans-2-Methyl-5-isopropylhexa-2,5-dienoyl-CoA => 3-Hydroxy-2,6-dimethyl-5-methylene-heptanoyl-CoA. trans-2-Methyl-5-isopropylhexa-2,5-dienoyl-CoA + H2O <=> 3-Hydroxy-2,6-dimethyl-5-methylene-heptanoyl-CoA (R06412, EC 4.2.1.17). Catalysed by enoyl-CoA hydratase: CVV72_37690.
